A KEGG organism pathway
Organism: Paenibacillus sp. 32O-W (Prokaryotes > Bacteria > Bacilli > Paenibacillus)
The steps and any description are KEGG's general ones. This genome's genes are matched to them by orthology.

Genes
* IJ21_07650: subunit SecY of preprotein translocase [K03076]
* IJ21_07310: subunit SecE of preprotein translocase [K03073]
* IJ21_01560: subunit SecG of preprotein translocase [K03075]
* IJ21_16240: subunit SecD of preprotein translocase [K03072]
* IJ21_16250: subunit SecF of preprotein translocase [K03074]
* IJ21_16180: subunit YajC of preprotein translocase [K03210]
* IJ21_03570: membrane protein [K03217]
* IJ21_06790: subunit SecA of preprotein translocase [K03070; EC 7.4.2.8]
* IJ21_21230: signal recognition particle protein [K03106; EC 3.6.5.4]
* IJ21_21210: signal recognition particle-docking protein FtsY [K03110]
* IJ21_36120: sec-independent protein translocase protein TatA/E [K03116]
* IJ21_42910: sec-independent protein translocase protein TatA/E [K03116]
* IJ21_36130: subunit TatC of preprotein translocase [K03118]
* IJ21_42900: subunit TatC of preprotein translocase [K03118]
* IJ21_21300: signal peptidase I [K03100; EC 3.4.21.89]
* IJ21_22400: signal peptidase [K03100; EC 3.4.21.89]
* IJ21_46920: signal peptidase I [K03100; EC 3.4.21.89]
* IJ21_19720: signal peptidase II [K03101; EC 3.4.23.36]

This pathway is Protein export - Paenibacillus sp. 32O-W.
KEGG pathway pow03060
Class: Genetic Information Processing > Folding, sorting and degradation

The protein export is the active transport of proteins from the cytoplasm to the exterior of the cell, or to the periplasmic compartment in Gram-negative bacteria. The sec dependent pathway is the general protein export system that transports newly synthesized proteins into or across the cell membrane. The translocation channel is formed from a conserved trimeric membrane protein complex, called the Sec61/SecY complex. The twin-arginine translocation (Tat) pathway is another protein transport system that transports folded proteins in bacteria, archaea, and chloroplasts. Many Tat systems comprise three functionally different membrane proteins, TatA, TatB, and TatC, but TatA and TatE seem to have overlapping functions, with TatA having by far the more important role.
